One subsystem of AGORA 1.03 Gordonia terrae NBRC 100016, a genome-scale metabolic model of Gordonia terrae NBRC 100016: 9 reactions and 20 genes.

reaction | equation | compartment | EC | gene rule | PMID
2-Oxo-2,5-dihydrofuran-5-acetate delta3-delat2-isomerase | Muconolactone <=> 5-Oxo-4,5-dihydrofuran-2-acetate | cytosol | - | g.241256.CDS.2238 | -
3-oxoadipate enol-lactone hydrolase | 5-Oxo-4,5-dihydrofuran-2-acetate + Water => 3-Oxoadipate + proton | cytosol | 3.1.1.24 | g.241256.CDS.3137 or g.241256.CDS.4791 or g.241256.CDS.254 or g.241256.CDS.1140 or g.241256.CDS.3200 or g.241256.CDS.398 or g.241256.CDS.4852 or g.241256.CDS.523 or g.241256.CDS.1749 or g.241256.CDS.2468 or g.241256.CDS.2050 or g.241256.CDS.4861 | -
4-oxalocrotonate tautomerase | 2-Hydroxymuconate <=> 4-Oxalocrotonate | cytosol | - | g.241256.CDS.2304 | -
benzoate 1,2-dioxygenase | benzoate + proton + Nicotinamide adenine dinucleotide - reduced + O2 => cis-1,2-dihydroxycyclohexa-3,5-diene-1-carboxylate + Nicotinamide adenine dinucleotide | cytosol | 1.14.12.10 | g.241256.CDS.2063 or g.241256.CDS.2223 | -
1,2-dihydrodihydroxybenzoate dehydrogenase | cis-1,2-dihydroxycyclohexa-3,5-diene-1-carboxylate + Nicotinamide adenine dinucleotide => Catechol + carbon dioxide + proton + Nicotinamide adenine dinucleotide - reduced | cytosol | 1.3.1.25 | g.241256.CDS.1962 | -
catechol 1,2-dioxygenase | Catechol + O2 => cis,cis-Muconate + proton | cytosol | 1.13.11.1 | g.241256.CDS.2710 or g.241256.CDS.2710 | -
muconate cycloisomerase | cis,cis-Muconate + proton <=> mucolactone | cytosol | 5.5.1.1 | g.241256.CDS.2338 | -
Benzoate 1,2-dioxygenase, NADP | benzoate + proton + Nicotinamide adenine dinucleotide phosphate - reduced + O2 => cis-1,2-dihydroxycyclohexa-3,5-diene-1-carboxylate + Nicotinamide adenine dinucleotide phosphate | cytosol | - | g.241256.CDS.2063 or g.241256.CDS.2223 | -
4-carboxymuconolactone decarboxylase | 2-Carboxy-2,5-dihydro-5-oxofuran-2-acetate + proton => 5-Oxo-4,5-dihydrofuran-2-acetate + carbon dioxide | cytosol | 4.1.1.44 | g.241256.CDS.4372 | -

Subsystem: Benzoate degradation